A KEGG organism pathway
Organism: Rhizobium sp. S41 (Prokaryotes > Bacteria > Alphaproteobacteria > Rhizobium) (part 2 of 3)
The steps and any description are KEGG's general ones. This genome's genes are matched to them by orthology.

Reaction sequence 15
Step 8: 5-Methoxy-2-methyl-3-(all-trans-polyprenyl)benzene-1,4-diol <=> 3-Demethylubiquinol. 5-Methoxy-2-methyl-3-(all-trans-polyprenyl)benzene-1,4-diol + Prephenate + Acceptor <=> 3-Demethylubiquinol + Phenylpyruvate + CO2 + Reduced acceptor (R13441, EC 1.97.1.15). Catalysed by 2-(all-trans-polyprenyl)phenol 6-hydroxylase (prephenate) UbiU: BA939_19690; 2-(all-trans-polyprenyl)phenol 6-hydroxylase (prephenate) UbiV: BA939_19685.
Step 9: 3-Demethylubiquinol <=> Ubiquinol. Reaction R12657 (BA939_24500), as in step 9 of reaction sequence 14.

Reaction sequence 16 (genes listed for only part of it)
Step 1: L-Glutamyl-tRNA(Glu) <=> (S)-4-Amino-5-oxopentanoate. Reaction R04109. No gene is listed for this step.
Step 2: (S)-4-Amino-5-oxopentanoate <=> 5-Aminolevulinate. Reaction R02272. No gene is listed for this step.
Step 3: 5-Aminolevulinate <=> Porphobilinogen. Reaction R00036 (BA939_00680), as in step 4 of reaction sequence 11.
Step 4: Porphobilinogen <=> Hydroxymethylbilane. Reaction R00084 (BA939_07850), as in step 5 of reaction sequence 11.
Step 5: Hydroxymethylbilane <=> Uroporphyrinogen III. Reaction R03165 (BA939_07855), as in step 6 of reaction sequence 11.
Step 6: Uroporphyrinogen III <=> Precorrin 2. 2 S-Adenosyl-L-methionine + Uroporphyrinogen III <=> 2 S-Adenosyl-L-homocysteine + Precorrin 2 (R03194, EC 2.1.1.107). Catalysed by uroporphyrin-III C-methyltransferase / precorrin-2 dehydrogenase / sirohydrochlorin ferrochelatase: BA939_02385, BA939_21665; uroporphyrin-III C-methyltransferase: BA939_08545.
Step 7: Precorrin 2 <=> Sirohydrochlorin. Precorrin 2 + NAD+ <=> Sirohydrochlorin + NADH + H+ (R03947, EC 1.3.1.76). Catalysed by uroporphyrin-III C-methyltransferase / precorrin-2 dehydrogenase / sirohydrochlorin ferrochelatase: BA939_02385, BA939_21665.
Step 8: Sirohydrochlorin <=> Siroheme. Siroheme + 2 H+ <=> Fe2+ + Sirohydrochlorin (R02864, EC 4.99.1.4). Catalysed by uroporphyrin-III C-methyltransferase / precorrin-2 dehydrogenase / sirohydrochlorin ferrochelatase: BA939_02385, BA939_21665.

Reaction sequence 17 (genes listed for only part of it)
Step 1: D-Glucose 1-phosphate <=> ADP-glucose. ATP + D-Glucose 1-phosphate <=> Diphosphate + ADP-glucose (R00948, EC 2.7.7.27). Catalysed by glucose-1-phosphate adenylyltransferase: BA939_20715.
Step 2: ADP-glucose <=> Amylose. ADP-glucose + Amylose <=> ADP + Amylose (R02421, EC 2.4.1.21). Catalysed by starch synthase: BA939_17055, BA939_20720.
Step 3: Amylose <=> Starch (R02110, EC 2.4.1.18). Catalysed by 1,4-alpha-glucan branching enzyme: BA939_20710.
Step 4: Starch <=> Maltodextrin. Starch + n H2O <=> (n+1) Maltodextrin (R11261, EC 3.2.1.68). Catalysed by isoamylase: BA939_19370.
Step 5: Maltodextrin <=> 1-alpha-D-[(1->4)-alpha-D-Glucosyl](n-1)-alpha-D-glucopyranoside. Reaction R01824. No gene is listed for this step.
Step 6: 1-alpha-D-[(1->4)-alpha-D-Glucosyl](n-1)-alpha-D-glucopyranoside <=> alpha,alpha-Trehalose. 1-alpha-D-[(1->4)-alpha-D-Glucosyl](n-1)-alpha-D-glucopyranoside + H2O <=> alpha,alpha-Trehalose + Maltodextrin (R11256, EC 3.2.1.141). Catalysed by maltooligosyltrehalose trehalohydrolase: BA939_17065.

Reaction sequence 18 (genes listed for only part of it)
Step 1: Ammonia <=> L-Glutamine. ATP + L-Glutamate + Ammonia <=> ADP + Orthophosphate + L-Glutamine (R00253, EC 6.3.1.2). Catalysed by glutamine synthetase: BA939_03530, BA939_05155, BA939_06505, BA939_09685, BA939_11875.
Step 2: L-Glutamine <=> Carbamoyl phosphate. 2 ATP + L-Glutamine + HCO3- + H2O <=> 2 ADP + Orthophosphate + L-Glutamate + Carbamoyl phosphate (R00575, EC 6.3.5.5). Catalysed by carbamoyl-phosphate synthase large subunit: BA939_05325; carbamoyl-phosphate synthase small subunit: BA939_05290.
Step 3: Carbamoyl phosphate <=> L-Citrulline. Carbamoyl phosphate + L-Ornithine <=> Orthophosphate + L-Citrulline (R01398, EC 2.1.3.3). Catalysed by ornithine carbamoyltransferase: BA939_10690, BA939_10810, BA939_14895.
Step 4: L-Citrulline <=> N-(L-Arginino)succinate. ATP + L-Citrulline + L-Aspartate <=> AMP + Diphosphate + N-(L-Arginino)succinate (R01954, EC 6.3.4.5). Catalysed by argininosuccinate synthase: BA939_07930.
Step 5: N-(L-Arginino)succinate <=> L-Arginine. N-(L-Arginino)succinate <=> Fumarate + L-Arginine (R01086, EC 4.3.2.1). Catalysed by argininosuccinate lyase: BA939_17585, BA939_24095.
Step 6: L-Arginine <=> CO2 + Ammonia. Reaction R13308. No gene is listed for this step.

Reaction sequence 19
Step 1: Chorismate <=> Prephenate (R01715, EC 5.4.99.5). Catalysed by chorismate mutase: BA939_08090.
Step 2: Prephenate <=> Phenylpyruvate. Prephenate <=> Phenylpyruvate + H2O + CO2 (R01373, EC 4.2.1.51). Catalysed by prephenate dehydratase: BA939_09220.
Step 3: Phenylpyruvate <=> L-Phenylalanine. L-Phenylalanine + 2-Oxoglutarate <=> Phenylpyruvate + L-Glutamate (R00694, EC 2.6.1.1, 2.6.1.9). Catalysed by aspartate aminotransferase: BA939_05410; histidinol-phosphate aminotransferase: BA939_14265, BA939_24025.

Reaction sequence 20 (genes listed for only part of it)
Step 1: L-Valine <=> 3-Methyl-2-oxobutanoic acid. Reaction R01214 (BA939_13565), as in step 5 of reaction sequence 1.
Step 2: 3-Methyl-2-oxobutanoic acid <=> 2-Dehydropantoate. 5,10-Methylenetetrahydrofolate + 3-Methyl-2-oxobutanoic acid + H2O <=> Tetrahydrofolate + 2-Dehydropantoate (R01226, EC 2.1.2.11). Catalysed by 3-methyl-2-oxobutanoate hydroxymethyltransferase: BA939_24615.
Step 3: 2-Dehydropantoate <=> (R)-Pantoate. Reaction R02472. No gene is listed for this step.
Step 4: New starting compound: L-Aspartate <=> beta-Alanine. Reaction R00489. No gene is listed for this step.
Step 5: (R)-Pantoate + beta-Alanine <=> Pantothenate. ATP + (R)-Pantoate + beta-Alanine <=> AMP + Diphosphate + Pantothenate (R02473, EC 6.3.2.1). Catalysed by pantoate--beta-alanine ligase: BA939_24620.

Reaction sequence 21 (genes listed for only part of it)
Step 1: Dimethylallyl diphosphate + Isopentenyl diphosphate <=> Geranyl diphosphate. Dimethylallyl diphosphate + Isopentenyl diphosphate <=> Diphosphate + Geranyl diphosphate (R01658, EC 2.5.1.1). Catalysed by farnesyl diphosphate synthase: BA939_08190.
Step 2: Geranyl diphosphate + Isopentenyl diphosphate <=> trans,trans-Farnesyl diphosphate. Geranyl diphosphate + Isopentenyl diphosphate <=> Diphosphate + trans,trans-Farnesyl diphosphate (R02003, EC 2.5.1.10). Catalysed by farnesyl diphosphate synthase: BA939_08190.
Step 3: trans,trans-Farnesyl diphosphate + Isopentenyl diphosphate <=> Geranylgeranyl diphosphate. Reaction R02061. No gene is listed for this step.

Further reactions
Geranylgeranyl diphosphate <=> Prephytoene diphosphate. 2 Geranylgeranyl diphosphate <=> Diphosphate + Prephytoene diphosphate (R02065, EC 2.5.1.32). Catalysed by 15-cis-phytoene synthase: BA939_02495.
Prephytoene diphosphate <=> 15-cis-Phytoene. Prephytoene diphosphate <=> Diphosphate + 15-cis-Phytoene (R04218, EC 2.5.1.32). Catalysed by 15-cis-phytoene synthase: BA939_02495.
Acetyl-CoA <=> Acetoacetyl-CoA. 2 Acetyl-CoA <=> CoA + Acetoacetyl-CoA (R00238, EC 2.3.1.9). Catalysed by acetyl-CoA C-acetyltransferase: BA939_07105, BA939_08415, BA939_11085.
trans-Anhydromevalonate 5-phosphate <=> Isopentenyl phosphate. trans-Anhydromevalonate 5-phosphate <=> Isopentenyl phosphate + CO2 (R12895, EC 4.1.1.126). Catalysed by flavin prenyltransferase: BA939_19710.
(5S,6S)-6-Amino-5-hydroxycyclohexa-1,3-diene-1-carboxylate <=> (1R,6S)-6-Amino-5-oxocyclohex-2-ene-1-carboxylate (R09707, EC 5.3.3.17). Catalysed by trans-2,3-dihydro-3-hydroxyanthranilate isomerase: BA939_01510.
Chorismate <=> Isochorismate (R01717, EC 5.4.4.2). Catalysed by isochorismate synthase: BA939_25285.
2-Phosphoglycolate <=> Glycolate. 2-Phosphoglycolate + H2O <=> Glycolate + Orthophosphate (R01334, EC 3.1.3.18). Catalysed by phosphoglycolate phosphatase: BA939_02295, BA939_02730, BA939_12430.
Glycolate + Oxygen <=> Glyoxylate + Hydrogen peroxide (R00475, EC 1.1.3.15). Catalysed by glycolate dehydrogenase FAD-linked subunit: BA939_12255; glycolate dehydrogenase FAD-binding subunit: BA939_12260; glycolate dehydrogenase iron-sulfur subunit: BA939_12265.
Hydrogen peroxide <=> Oxygen. 2 Hydrogen peroxide <=> Oxygen + 2 H2O (R00009, EC 1.11.1.6). Catalysed by catalase: BA939_17160.
Glycine <=> L-Serine. 5,10-Methylenetetrahydrofolate + Glycine + H2O <=> Tetrahydrofolate + L-Serine (R00945, EC 2.1.2.1). Catalysed by glycine hydroxymethyltransferase: glyA (BA939_00705).
Hydroxypyruvate <=> D-Glycerate. D-Glycerate + NAD+ <=> Hydroxypyruvate + NADH + H+ (R01388, EC 1.1.1.26, 1.1.1.81). Catalysed by glyoxylate reductase: BA939_09110; glyoxylate/hydroxypyruvate reductase: BA939_19050, BA939_20850.
Hydroxypyruvate <=> D-Glycerate. D-Glycerate + NADP+ <=> Hydroxypyruvate + NADPH + H+ (R01392, EC 1.1.1.79, 1.1.1.81). Catalysed by glyoxylate/hydroxypyruvate reductase: BA939_19050, BA939_20850.
Glycine <=> Ammonia. Glycine + Tetrahydrofolate + NAD+ <=> 5,10-Methylenetetrahydrofolate + Ammonia + CO2 + NADH + H+ (R01221, EC 1.4.1.27). Catalysed by glycine cleavage system P protein (glycine dehydrogenase): BA939_02340; dihydrolipoyl dehydrogenase: BA939_01775, BA939_07755; glycine cleavage system T protein (aminomethyltransferase): gcvT (BA939_02330); glycine cleavage system H protein: BA939_02335.
Demethylmenaquinol <=> Menaquinol. Demethylmenaquinol + S-Adenosyl-L-methionine <=> Menaquinol + S-Adenosyl-L-homocysteine (R09736, EC 2.1.1.163). Catalysed by demethylmenaquinone methyltransferase / 2-methoxy-6-polyprenyl-1,4-benzoquinol methylase: BA939_10280.
D-Fructose 6-phosphate <=> D-Mannose 6-phosphate. D-Mannose 6-phosphate <=> D-Fructose 6-phosphate (R00772, EC 5.3.1.8). Catalysed by mannose-1-phosphate guanylyltransferase / mannose-6-phosphate isomerase: BA939_18730; mannose-6-phosphate isomerase: BA939_18485.
D-Mannose 6-phosphate <=> D-Mannose 1-phosphate (R01818, EC 5.4.2.8). Catalysed by phosphomannomutase: BA939_06310.
D-Mannose 1-phosphate <=> GDP-mannose. GTP + D-Mannose 1-phosphate <=> Diphosphate + GDP-mannose (R00885, EC 2.7.7.13). Catalysed by mannose-1-phosphate guanylyltransferase / mannose-6-phosphate isomerase: BA939_18730.
L-Galactose <=> L-Galactono-1,4-lactone. L-Galactose + NAD+ <=> L-Galactono-1,4-lactone + NADH + H+ (R07675, EC 1.1.1.122). Catalysed by D-threo-aldose 1-dehydrogenase: BA939_08655.
Glycine <=> 5-Aminolevulinate. Succinyl-CoA + Glycine <=> 5-Aminolevulinate + CoA + CO2 (R00830, EC 2.3.1.37). Catalysed by 5-aminolevulinate synthase: BA939_07665.
Anthraniloyl-CoA <=> 2-Methylquinolin-4-ol. Anthraniloyl-CoA + 2 Malonyl-CoA <=> 2-Methylquinolin-4-ol + 3 CO2 + 3 CoA (R12049, EC 2.3.1.-). Catalysed by acyl carrier protein: BA939_00365, BA939_26385.
Indoleglycerol phosphate <=> Indole. Indoleglycerol phosphate <=> Indole + D-Glyceraldehyde 3-phosphate (R02340, EC 4.2.1.20). Catalysed by tryptophan synthase alpha chain: BA939_08840; tryptophan synthase beta chain: BA939_08835.
L-Methionine <=> S-Adenosyl-L-methionine. Orthophosphate + Diphosphate + S-Adenosyl-L-methionine <=> ATP + L-Methionine + H2O (R00177, EC 2.5.1.6). Catalysed by S-adenosylmethionine synthetase: BA939_10485.
L-Arogenate <=> L-Tyrosine. L-Arogenate + NAD+ <=> L-Tyrosine + CO2 + NADH + H+ (R00732, EC 1.3.1.43). Catalysed by cyclohexadieny/prephenate dehydrogenase: BA939_24030.
L-Arogenate <=> L-Phenylalanine. L-Arogenate <=> L-Phenylalanine + H2O + CO2 (R00691, EC 4.2.1.51). Catalysed by prephenate dehydratase: BA939_09220.
3-Dehydroshikimate <=> 3,4-Dihydroxybenzoate. 3-Dehydroshikimate <=> 3,4-Dihydroxybenzoate + H2O (R01627, EC 4.2.1.118). Catalysed by 3-dehydroshikimate dehydratase: BA939_25895.
L-Glutamate + L-Cysteine => gamma-L-Glutamyl-L-cysteine. ATP + L-Glutamate + L-Cysteine <=> ADP + Orthophosphate + gamma-L-Glutamyl-L-cysteine (R00894, EC 6.3.2.2). Catalysed by glutamate---cysteine ligase: BA939_12210.
trans,trans-Farnesyl diphosphate <=> di-trans,poly-cis-Undecaprenyl diphosphate. trans,trans-Farnesyl diphosphate + 8 Isopentenyl diphosphate <=> di-trans,poly-cis-Undecaprenyl diphosphate + 8 Diphosphate (R06447, EC 2.5.1.31). Catalysed by undecaprenyl diphosphate synthase: BA939_01670.
trans,trans-Farnesyl diphosphate <=> all-trans-Octaprenyl diphosphate. trans,trans-Farnesyl diphosphate + 5 Isopentenyl diphosphate <=> all-trans-Octaprenyl diphosphate + 5 Diphosphate (R09248, EC 2.5.1.90). Catalysed by octaprenyl-diphosphate synthase: BA939_12090.
Acyl-carrier protein + Malonyl-CoA <=> Malonyl-[acyl-carrier protein]. Malonyl-CoA + Acyl-carrier protein <=> CoA + Malonyl-[acyl-carrier protein] (R01626, EC 2.3.1.39). Catalysed by [acyl-carrier-protein] S-malonyltransferase: BA939_00355.
Acetyl-CoA <=> Malonyl-CoA. ATP + Acetyl-CoA + HCO3- <=> ADP + Orthophosphate + Malonyl-CoA (R00742, EC 6.4.1.2). Catalysed by acetyl-CoA carboxylase, biotin carboxylase subunit: BA939_01430; acetyl-CoA carboxylase carboxyl transferase subunit alpha: BA939_23940; acetyl-CoA carboxylase carboxyl transferase subunit beta: BA939_08845; acetyl-CoA carboxylase biotin carboxyl carrier protein: BA939_01435; acetyl-CoA/propionyl-CoA/long-chain acyl-CoA carboxylase, biotin carboxylase, biotin carboxyl carrier protein: BA939_21735.
Acetaldehyde <=> Acetate. Acetaldehyde + NAD+ + H2O <=> Acetate + NADH + H+ (R00710, EC 1.2.1.3). Catalysed by aldehyde dehydrogenase (NAD+): BA939_16815, BA939_19060; alcohol / (R,R)-butanediol / aldehyde dehydrogenase: BA939_14880.
Acetate <=> Acetyl-CoA. ATP + Acetate + CoA <=> AMP + Diphosphate + Acetyl-CoA (R00235, EC 6.2.1.1). Catalysed by acetyl-CoA synthetase: BA939_08300.
cis-beta-D-Glucosyl-2-hydroxycinnamate <=> cis-2-Hydroxycinnamate. cis-beta-D-Glucosyl-2-hydroxycinnamate + H2O <=> cis-2-Hydroxycinnamate + D-Glucose (R04998, EC 3.2.1.21). Catalysed by beta-glucosidase: BA939_25675.
Acetaldehyde <=> Acetate. Acetaldehyde + NADP+ + H2O <=> Acetate + NADPH + H+ (R00711, EC 1.2.1.-). Catalysed by aldehyde dehydrogenase: BA939_05535.
Malonyl-CoA <=> Dodecanoyl-[acyl-carrier protein]. Malonyl-CoA + Acetyl-CoA <=> Dodecanoyl-[acyl-carrier protein] (R11671). Catalysed by 3-oxoacyl-[acyl-carrier protein] reductase: BA939_00360, BA939_14170, BA939_15505, BA939_22715; enoyl-[acyl-carrier protein] reductase I: BA939_09480, BA939_12720; [acyl-carrier-protein] S-malonyltransferase: BA939_00355.
L-Aspartate <=> Oxaloacetate. L-Aspartate + 2-Oxoglutarate <=> Oxaloacetate + L-Glutamate (R00355, EC 2.6.1.1). Catalysed by aspartate aminotransferase: BA939_05410.
Oxaloacetate <=> Phosphoenolpyruvate. ATP + Oxaloacetate <=> ADP + Phosphoenolpyruvate + CO2 (R00341, EC 4.1.1.49). Catalysed by phosphoenolpyruvate carboxykinase (ATP): BA939_08915.
Pyruvate <=> Phosphoenolpyruvate. ATP + Pyruvate <=> ADP + Phosphoenolpyruvate (R00200, EC 2.7.1.40). Catalysed by pyruvate kinase: BA939_23205.
Pyruvate <=> Acetyl-CoA. Pyruvate + CoA + NAD+ <=> Acetyl-CoA + CO2 + NADH + H+ (R00209, EC 1.2.1.104). Catalysed by pyruvate dehydrogenase E1 component subunit alpha: BA939_01755; pyruvate dehydrogenase E1 component subunit beta: BA939_01760; dihydrolipoyl dehydrogenase: BA939_01775, BA939_07755; pyruvate dehydrogenase E2 component (dihydrolipoyllysine-residue acetyltransferase): BA939_01765.
4-Coumarate <=> 4-Hydroxystyrene. 4-Coumarate <=> 4-Hydroxystyrene + CO2 (R02952, EC 4.1.1.102). Catalysed by flavin prenyltransferase: BA939_19710.
Sinapyl alcohol <=> Syringyl lignin (R03919, EC 1.11.1.21). Catalysed by catalase-peroxidase: BA939_17690.
L-Tyrosine <=> 3-(4-Hydroxyphenyl)pyruvate. L-Tyrosine + 2-Oxoglutarate <=> 3-(4-Hydroxyphenyl)pyruvate + L-Glutamate (R00734, EC 2.6.1.1, 2.6.1.9). Catalysed by aspartate aminotransferase: BA939_05410; histidinol-phosphate aminotransferase: BA939_14265, BA939_24025.
Coniferyl alcohol <=> Guaiacyl lignin (R02596, EC 1.11.1.21). Catalysed by catalase-peroxidase: BA939_17690.
4-Coumaryl alcohol <=> p-Hydroxyphenyl lignin (R04007, EC 1.11.1.21). Catalysed by catalase-peroxidase: BA939_17690.
Dimethylallyl diphosphate <=> tRNA containing 6-isopentenyladenosine. Dimethylallyl diphosphate + tRNA adenine <=> Diphosphate + tRNA containing 6-isopentenyladenosine (R01122, EC 2.5.1.75). Catalysed by tRNA dimethylallyltransferase: BA939_04710.
Dimethylallyl diphosphate <=> 1-Hydroxy-2-methyl-2-butenyl 4-diphosphate. Dimethylallyl diphosphate + 2 Oxidized ferredoxin + H2O <=> 1-Hydroxy-2-methyl-2-butenyl 4-diphosphate + 2 Reduced ferredoxin + 2 H+ (R08210, EC 1.17.7.4). Catalysed by 4-hydroxy-3-methylbut-2-en-1-yl diphosphate reductase: BA939_12805.
Menaquinone <=> Menaquinol. Menaquinone + H+ + NADH <=> Menaquinol + NAD+ (R02964, EC 1.6.5.2). Catalysed by NAD(P)H dehydrogenase (quinone): BA939_03320; NAD(P)H dehydrogenase (quinone): BA939_22045.
Isochorismate <=> (2S,3S)-2,3-Dihydro-2,3-dihydroxybenzoate. Isochorismate + H2O <=> (2S,3S)-2,3-Dihydro-2,3-dihydroxybenzoate + Pyruvate (R03037, EC 3.3.2.1). Catalysed by bifunctional isochorismate lyase / aryl carrier protein: BA939_25275.
(2S,3S)-2,3-Dihydro-2,3-dihydroxybenzoate <=> 2,3-Dihydroxybenzoate. (2S,3S)-2,3-Dihydro-2,3-dihydroxybenzoate + NAD+ <=> 2,3-Dihydroxybenzoate + NADH + H+ (R01505, EC 1.3.1.28). Catalysed by 2,3-dihydro-2,3-dihydroxybenzoate dehydrogenase: BA939_25270.
2,3-Dihydroxybenzoate <=> Enterochelin. 6 ATP + 3 2,3-Dihydroxybenzoate + 3 L-Serine <=> Enterochelin + 6 AMP + 6 Diphosphate (R07644, EC 6.3.2.14). Catalysed by bifunctional isochorismate lyase / aryl carrier protein: BA939_25275; enterobactin synthetase component D / holo-[acyl-carrier protein] synthase: BA939_25265; 2,3-dihydroxybenzoate---[aryl-carrier protein] ligase: entE (BA939_25280); L-serine---[L-seryl-carrier protein] ligase: BA939_25295.
Phylloquinol <=> Phylloquinone. Phylloquinone + NADH + H+ <=> Phylloquinol + NAD+ (R03816, EC 1.6.5.2). Catalysed by NAD(P)H dehydrogenase (quinone): BA939_03320; NAD(P)H dehydrogenase (quinone): BA939_22045.
2-Oxoglutarate <=> Succinyl-CoA. 2-Oxoglutarate + CoA + NAD+ <=> Succinyl-CoA + CO2 + NADH + H+ (R08549, EC 1.2.1.105). Catalysed by 2-oxoglutarate dehydrogenase E1 component: BA939_07775; dihydrolipoyl dehydrogenase: BA939_01775, BA939_07755; 2-oxoglutarate dehydrogenase E2 component (dihydrolipoamide succinyltransferase): BA939_07770.
L-Glutamate <=> 2-Oxoglutarate. 2 L-Glutamate + NADP+ <=> L-Glutamine + 2-Oxoglutarate + NADPH + H+ (R00114, EC 1.4.1.13). Catalysed by glutamate synthase (NADPH) large chain: BA939_09460, BA939_23100; glutamate synthase (NADPH) small chain: gltD (BA939_23105).
L-Glutamate <=> L-Glutamyl 5-phosphate. ATP + L-Glutamate <=> ADP + L-Glutamyl 5-phosphate (R00239, EC 2.7.2.11). Catalysed by glutamate 5-kinase: BA939_08475.
L-Glutamate <=> N-Acetyl-L-glutamate. Acetyl-CoA + L-Glutamate <=> CoA + N-Acetyl-L-glutamate (R00259, EC 2.3.1.1). Catalysed by glutamate N-acetyltransferase / amino-acid N-acetyltransferase: BA939_24455.
N-Acetyl-L-glutamate <=> N-Acetyl-L-glutamate 5-phosphate. ATP + N-Acetyl-L-glutamate <=> ADP + N-Acetyl-L-glutamate 5-phosphate (R02649, EC 2.7.2.8). Catalysed by acetylglutamate kinase: BA939_10575.
Uroporphyrinogen I <=> Coproporphyrinogen I. Uroporphyrinogen I <=> Coproporphyrinogen I + 4 CO2 (R04972, EC 4.1.1.37). Catalysed by uroporphyrinogen decarboxylase: BA939_08745.
Heme <=> Heme O. Heme + H2O + trans,trans-Farnesyl diphosphate <=> Heme O + Diphosphate (R07411, EC 2.5.1.141). Catalysed by heme o synthase: BA939_12780.
Heme O <=> Heme A. Heme O + H2O + 2 Acceptor <=> Heme A + 2 Reduced acceptor (R07412, EC 1.17.99.9). Catalysed by heme a synthase: BA939_01030.
Heme <=> Biliverdin-IX-delta. Heme + 3 Reduced acceptor + 3 Oxygen <=> Biliverdin-IX-delta + CO + Fe2+ + 3 Acceptor + 3 H2O (R11816, EC 1.14.99.58). Catalysed by heme oxygenase (biliverdin-IX-beta and delta-forming): BA939_06940; heme oxygenase (biliverdin-IX-beta and delta-forming): BA939_05105.
3-Phospho-D-glycerate <=> 3-Phospho-D-glyceroyl phosphate. ATP + 3-Phospho-D-glycerate <=> ADP + 3-Phospho-D-glyceroyl phosphate (R01512, EC 2.7.2.3). Catalysed by phosphoglycerate kinase: BA939_23325.
3-Phospho-D-glycerate <=> 3-Phosphonooxypyruvate. 3-Phospho-D-glycerate + NAD+ <=> 3-Phosphonooxypyruvate + NADH + H+ (R01513, EC 1.1.1.95). Catalysed by D-3-phosphoglycerate dehydrogenase / 2-oxoglutarate reductase: BA939_23840.
L-Serine <=> Pyruvate. L-Serine <=> Pyruvate + Ammonia (R00220, EC 4.3.1.17, 4.3.1.19). Catalysed by L-serine dehydratase: BA939_03475; threonine dehydratase: BA939_00850, BA939_08250, BA939_21225.
L-Serine <=> O-Phospho-L-serine. O-Phospho-L-serine + H2O <=> L-Serine + Orthophosphate (R00582, EC 3.1.3.3). Catalysed by phosphoserine phosphatase: BA939_04715.
O-Phospho-L-serine <=> 3-Phosphonooxypyruvate. O-Phospho-L-serine + 2-Oxoglutarate <=> 3-Phosphonooxypyruvate + L-Glutamate (R04173, EC 2.6.1.52). Catalysed by phosphoserine aminotransferase: BA939_23835.
L-Cystathionine <=> L-Homocysteine. L-Cystathionine + H2O <=> L-Homocysteine + Ammonia + Pyruvate (R01286, EC 4.4.1.13). Catalysed by cysteine-S-conjugate beta-lyase: BA939_02560.
L-Homocysteine <=> L-Methionine. 5-Methyltetrahydrofolate + L-Homocysteine <=> Tetrahydrofolate + L-Methionine (R00946, EC 2.1.1.13). Catalysed by 5-methyltetrahydrofolate--homocysteine methyltransferase: BA939_05210.
2-(2'-Methylthio)ethylmalic acid <=> 3-(2'-Methylthio)ethylmalic acid (R08620, EC 4.2.1.170). Catalysed by 3-isopropylmalate/(R)-2-methylmalate dehydratase large subunit: BA939_08135.
2-Oxo-5-methylthiopentanoic acid <=> Homomethionine. 2-Oxo-5-methylthiopentanoic acid + L-Amino acid <=> Homomethionine + 2-Oxo acid (R08622, EC 2.6.1.-). Catalysed by branched-chain amino acid aminotransferase: BA939_13565.
D-Glycerate <=> 2-Phospho-D-glycerate. D-Glycerate + ATP <=> 2-Phospho-D-glycerate + ADP (R08572, EC 2.7.1.165). Catalysed by glycerate 2-kinase: BA939_18110.
2-Phospho-D-glycerate <=> Phosphoenolpyruvate. 2-Phospho-D-glycerate <=> Phosphoenolpyruvate + H2O (R00658, EC 4.2.1.11). Catalysed by enolase 1/2/3: BA939_01745.
2-Phospho-D-glycerate <=> 3-Phospho-D-glycerate (R01518, EC 5.4.2.11, 5.4.2.12). Catalysed by 2,3-bisphosphoglycerate-independent phosphoglycerate mutase: BA939_24675; 2,3-bisphosphoglycerate-dependent phosphoglycerate mutase: BA939_06135.
Ammonia <=> Carbamoyl phosphate. ATP + Ammonia + HCO3- <=> ADP + Carbamoyl phosphate + H2O (R00150, EC 2.7.2.2). Catalysed by carbamate kinase: BA939_14900.
Ammonia <=> L-Glutamine. L-Glutamine + H2O <=> L-Glutamate + Ammonia (R00256, EC 3.5.1.2, 6.3.5.5). Catalysed by glutaminase: BA939_03960; carbamoyl-phosphate synthase large subunit: BA939_05325; carbamoyl-phosphate synthase small subunit: BA939_05290; phosphoribosylformylglycinamidine synthase subunit PurQ / glutaminase: BA939_03890.
L-Proline <=> (S)-1-Pyrroline-5-carboxylate. L-Proline + NAD+ <=> (S)-1-Pyrroline-5-carboxylate + NADH + H+ (R01248, EC 1.5.1.2). Catalysed by pyrroline-5-carboxylate reductase: BA939_05465, BA939_21155.
L-Proline <=> (S)-1-Pyrroline-5-carboxylate. L-Proline + NADP+ <=> (S)-1-Pyrroline-5-carboxylate + NADPH + H+ (R01251, EC 1.5.1.2). Catalysed by pyrroline-5-carboxylate reductase: BA939_05465, BA939_21155.
L-Proline <=> (S)-1-Pyrroline-5-carboxylate. L-Proline + Quinone <=> (S)-1-Pyrroline-5-carboxylate + Hydroquinone (R01253, EC 1.5.5.2). Catalysed by RHH-type transcriptional regulator, proline utilization regulon repressor / proline dehydrogenase / delta 1-pyrroline-5-carboxylate dehydrogenase: putA (BA939_20330).
ATP + Glycerol <=> ADP + sn-Glycerol 3-phosphate (R00847, EC 2.7.1.30). Catalysed by glycerol kinase: BA939_21620.
Links D-Glyceraldehyde and D-Glycerate. D-Glyceraldehyde + NAD+ + H2O <=> D-Glycerate + NADH + H+ (R01752, EC 1.2.1.3). Catalysed by aldehyde dehydrogenase (NAD+): BA939_16815, BA939_19060.
CDP-diacylglycerol <=> Phosphatidylserine. CDP-diacylglycerol + L-Serine <=> CMP + Phosphatidylserine (R01800, EC 2.7.8.8). Catalysed by CDP-diacylglycerol---serine O-phosphatidyltransferase: BA939_00195.
Phosphatidylserine <=> Phosphatidylethanolamine. Phosphatidylserine <=> Phosphatidylethanolamine + CO2 (R02055, EC 4.1.1.65). Catalysed by phosphatidylserine decarboxylase: BA939_00200.
Phosphatidate <=> CDP-diacylglycerol. CTP + Phosphatidate <=> Diphosphate + CDP-diacylglycerol (R01799, EC 2.7.7.41). Catalysed by phosphatidate cytidylyltransferase: BA939_01675.
CDP-diacylglycerol <=> Phosphatidylcholine. CDP-diacylglycerol + Choline <=> CMP + Phosphatidylcholine (R05794, EC 2.7.8.24). Catalysed by phosphatidylcholine synthase: BA939_03645.
Phosphatidate <=> 1-Acyl-sn-glycerol 3-phosphate. Phosphatidate + CoA <=> 1-Acyl-sn-glycerol 3-phosphate + Acyl-CoA (R02241, EC 2.3.1.51). Catalysed by 1-acyl-sn-glycerol-3-phosphate acyltransferase: BA939_24045.
1,2-Diacyl-sn-glycerol <=> Phosphatidate. ATP + 1,2-Diacyl-sn-glycerol <=> ADP + Phosphatidate (R02240, EC 2.7.1.107). Catalysed by diacylglycerol kinase (ATP): BA939_04130.
Phosphatidylethanolamine <=> Phosphatidyl-N-methylethanolamine. S-Adenosyl-L-methionine + Phosphatidylethanolamine <=> S-Adenosyl-L-homocysteine + Phosphatidyl-N-methylethanolamine (R02056, EC 2.1.1.17). Catalysed by phosphatidylethanolamine/phosphatidyl-N-methylethanolamine N-methyltransferase: BA939_10180, BA939_15300, BA939_17075.
Phosphatidyl-N-methylethanolamine <=> Phosphatidyl-N-dimethylethanolamine. S-Adenosyl-L-methionine + Phosphatidyl-N-methylethanolamine <=> S-Adenosyl-L-homocysteine + Phosphatidyl-N-dimethylethanolamine (R03424, EC 2.1.1.71). Catalysed by phosphatidylethanolamine/phosphatidyl-N-methylethanolamine N-methyltransferase: BA939_10180, BA939_15300, BA939_17075.
Phosphatidyl-N-dimethylethanolamine <=> Phosphatidylcholine. S-Adenosyl-L-methionine + Phosphatidyl-N-dimethylethanolamine <=> S-Adenosyl-L-homocysteine + Phosphatidylcholine (R01320, EC 2.1.1.71). Catalysed by phosphatidylethanolamine/phosphatidyl-N-methylethanolamine N-methyltransferase: BA939_10180, BA939_15300, BA939_17075.

The pathway described above: Biosynthesis of secondary metabolites - Rhizobium sp. S41
KEGG pathway rhv01110
